Organism: Homo sapiens
Category: Metabolic

Summary
A triglyceride (TG, triacylglycerol, TAG, or triacylglyceride) is an ester derived from glycerol and three fatty acids. Triglycerides are the main constituents of body fat in humans and other animals, as well as vegetable fat. They are also present in the blood to enable the bidirectional transference of adipose fat and blood glucose from the liver, and are a major component of human skin oils. (Wikipedia) De novo biosynthesis of triglycerides is also known as the phosphatidic acid pathway, and it is mainly associated with the liver and adipose tissue. All membrane-localized enzymes are coloured dark green in the image. First, dihydroxyacetone phosphate (or glycerone phosphate) from glycolysis is used by the cytosolic enzyme glycerol-3-phosphate dehydrogenase [NAD(+)] to synthesize sn-glycerol 3-phosphate. Second, the mitochondrial outer membrane enzyme glycerol-3-phosphate acyltransferase esterifies an acyl-group to the sn-1 position of sn-glycerol 3-phosphate to form 1-acyl-sn-glycerol 3-phosphate (lysophosphatidic acid or LPA). The next three steps are localized to the endoplasmic reticulum membrane. The enzyme 1-acyl-sn-glycerol-3-phosphate acyltransferase converts LPA into phosphatidic acid (1,2-diacyl-sn-glycerol 3-phosphate) by esterifying an acyl-group to the sn-2 position of the glycerol backbone. Next, magnesium-dependent phosphatidate phosphatase catalyzes the conversion of phosphatidic acid into diacylglycerol. Last, the enzyme diacylglycerol O-acyltransferase synthesizes triacylglycerol from diacylglycerol and a fatty acyl-CoA.

Reactions and transport
1. NADH + Dihydroxyacetone phosphate + Hydrogen Ion => NAD + Glycerol 3-phosphate; catalyst: Glycerol-3-phosphate dehydrogenase [NAD(+)], cytoplasmic (GPD1)
2. Isotetracosanoyl-CoA + Glycerol 3-phosphate => Coenzyme A + LPA(i-24:0/0:0); catalyst: Glycerol-3-phosphate acyltransferase 1, mitochondrial (GPAM)
3. LPA(i-24:0/0:0) + Isoeicosanoyl-CoA => Coenzyme A + PA(i-24:0/i-20:0); catalyst: 1-acyl-sn-glycerol-3-phosphate acyltransferase alpha (AGPAT1)
4. Water + PA(i-24:0/i-20:0) => DG(i-24:0/i-20:0/0:0) + Phosphate; catalyst: Phosphatidate phosphatase LPIN1 (LPIN1)
5. Nonadecanoyl-CoA + DG(i-24:0/i-20:0/0:0) => Coenzyme A + TG(i-24:0/i-20:0/19:0); catalyst: Diacylglycerol O-acyltransferase 1 (DGAT1)

Linked pathways
Glycolysis via Dihydroxyacetone phosphate

Proteins
Glycerol-3-phosphate acyltransferase 1, mitochondrial (GPAM, Q9HCL2); Glycerol-3-phosphate dehydrogenase [NAD(+)], cytoplasmic (GPD1, P21695); 1-acyl-sn-glycerol-3-phosphate acyltransferase alpha (AGPAT1, Q99943); Diacylglycerol O-acyltransferase 1 (DGAT1, O75907); Phosphatidate phosphatase LPIN1 (LPIN1, Q14693)

Metabolites
Coenzyme A; DG(i-24:0/i-20:0/0:0); Dihydroxyacetone phosphate; Glycerol 3-phosphate; Hydrogen Ion; Isoeicosanoyl-CoA; Isotetracosanoyl-CoA; LPA(i-24:0/0:0); NAD; NADH; Nonadecanoyl-CoA; PA(i-24:0/i-20:0); Phosphate; TG(i-24:0/i-20:0/19:0); Water

References
PMID 18238778, PMID 21873652, PMID 16214399, PMID 8944226, PMID 24549054, PMID 7772607, PMID 14702039, PMID 17974005

Pathway: De Novo Triacylglycerol Biosynthesis TG(i-24:0/i-20:0/19:0) (SMP0043213, PW044117)